A KEGG organism pathway
Organism: Clostridium tetani E88 (Prokaryotes > Bacteria > Clostridia > Clostridium) (part 2 of 2)
The steps and any description are KEGG's general ones. This genome's genes are matched to them by orthology.

[Further reactions]
- Dimethylallyl diphosphate <=> 1-Hydroxy-2-methyl-2-butenyl 4-diphosphate. Dimethylallyl diphosphate + 2 Oxidized ferredoxin + H2O <=> 1-Hydroxy-2-methyl-2-butenyl 4-diphosphate + 2 Reduced ferredoxin + 2 H+ (R08210, EC 1.17.7.4). Catalysed by 4-hydroxy-3-methylbut-2-en-1-yl diphosphate reductase: CTC_01314.
- L-Histidine <=> Histamine. L-Histidine <=> Histamine + CO2 (R01167, EC 4.1.1.22). Catalysed by histidine decarboxylase: CTC_01478.
- 2-Oxoglutarate <=> Succinyl-CoA. 2-Oxoglutarate + CoA + NAD+ <=> Succinyl-CoA + CO2 + NADH + H+ (R08549, EC 1.2.1.105). Catalysed by dihydrolipoyl dehydrogenase: CTC_02047.
- L-Glutamate <=> 2-Oxoglutarate. 2 L-Glutamate + NADP+ <=> L-Glutamine + 2-Oxoglutarate + NADPH + H+ (R00114, EC 1.4.1.13). Catalysed by glutamate synthase (NADPH) small chain: CTC_02420.
- L-Glutamate <=> L-Glutamyl 5-phosphate. ATP + L-Glutamate <=> ADP + L-Glutamyl 5-phosphate (R00239, EC 2.7.2.11). Catalysed by glutamate 5-kinase: CTC_01044.
- Links L-2,4-Diaminobutanoate and 1,3-Diaminopropane. L-2,4-Diaminobutanoate <=> 1,3-Diaminopropane + CO2 (R07650, EC 4.1.1.86). Catalysed by L-2,4-diaminobutyrate decarboxylase: CTC_01827.
- Heme <=> Biliverdin. Heme + 6 Reduced ferredoxin + 3 Oxygen + 6 H+ <=> Biliverdin + Fe2+ + CO + 6 Oxidized ferredoxin + 3 H2O (R11579, EC 1.14.15.20). Catalysed by heme oxygenase (biliverdin-producing, ferredoxin): CTC_02478.
- 3-Phospho-D-glycerate <=> 3-Phospho-D-glyceroyl phosphate. ATP + 3-Phospho-D-glycerate <=> ADP + 3-Phospho-D-glyceroyl phosphate (R01512, EC 2.7.2.3). Catalysed by phosphoglycerate kinase: CTC_00379.
- 3-Phospho-D-glycerate <=> 3-Phosphonooxypyruvate. 3-Phospho-D-glycerate + NAD+ <=> 3-Phosphonooxypyruvate + NADH + H+ (R01513, EC 1.1.1.95). Catalysed by D-3-phosphoglycerate dehydrogenase / 2-oxoglutarate reductase: CTC_00694.
- L-Serine <=> Pyruvate. L-Serine <=> Pyruvate + Ammonia (R00220, EC 4.3.1.17, 4.3.1.19). Catalysed by L-serine dehydratase: CTC_01981, CTC_01982; threonine dehydratase: CTC_02624.
- L-Cystathionine <=> L-Homocysteine. L-Cystathionine + H2O <=> L-Homocysteine + Ammonia + Pyruvate (R01286, EC 4.4.1.13). Catalysed by cysteine-S-conjugate beta-lyase: CTC_00825.
- L-Homocysteine <=> L-Methionine. 5-Methyltetrahydrofolate + L-Homocysteine <=> Tetrahydrofolate + L-Methionine (R00946, EC 2.1.1.13). Catalysed by 5-methyltetrahydrofolate--homocysteine methyltransferase: CTC_01806.
- 2-Oxo-5-methylthiopentanoic acid <=> Homomethionine. 2-Oxo-5-methylthiopentanoic acid + L-Amino acid <=> Homomethionine + 2-Oxo acid (R08622, EC 2.6.1.-). Catalysed by branched-chain amino acid aminotransferase: CTC_01738.
- D-Glycerate <=> 2-Phospho-D-glycerate. D-Glycerate + ATP <=> 2-Phospho-D-glycerate + ADP (R08572, EC 2.7.1.165). Catalysed by glycerate 2-kinase: CTC_00702.
- 2-Phospho-D-glycerate <=> Phosphoenolpyruvate. 2-Phospho-D-glycerate <=> Phosphoenolpyruvate + H2O (R00658, EC 4.2.1.11). Catalysed by enolase 1/2/3: CTC_00382.
- 2-Phospho-D-glycerate <=> 3-Phospho-D-glycerate (R01518, EC 5.4.2.12). Catalysed by 2,3-bisphosphoglycerate-independent phosphoglycerate mutase: CTC_00381.
- Ammonia <=> Carbamoyl phosphate. ATP + Ammonia + HCO3- <=> ADP + Carbamoyl phosphate + H2O (R00150, EC 2.7.2.2). Catalysed by carbamate kinase: CTC_02524.
- Ammonia <=> L-Glutamine. L-Glutamine + H2O <=> L-Glutamate + Ammonia (R00256, EC 3.5.1.2, 6.3.5.5). Catalysed by glutaminase: CTC_00566; carbamoyl-phosphate synthase large subunit: CTC_01706.
- L-Proline <=> (S)-1-Pyrroline-5-carboxylate. L-Proline + NAD+ <=> (S)-1-Pyrroline-5-carboxylate + NADH + H+ (R01248, EC 1.5.1.2). Catalysed by pyrroline-5-carboxylate reductase: CTC_02431.
- L-Proline <=> (S)-1-Pyrroline-5-carboxylate. L-Proline + NADP+ <=> (S)-1-Pyrroline-5-carboxylate + NADPH + H+ (R01251, EC 1.5.1.2). Catalysed by pyrroline-5-carboxylate reductase: CTC_02431.
- ATP + Glycerol <=> ADP + sn-Glycerol 3-phosphate (R00847, EC 2.7.1.30). Catalysed by glycerol kinase: CTC_01758, CTC_02462.
- Links Glycerol and Glycerone. Glycerol + NAD+ <=> Glycerone + NADH + H+ (R01034, EC 1.1.1.6). Catalysed by glycerol dehydrogenase: CTC_00596.
- Links D-Glyceraldehyde and D-Glycerate. D-Glyceraldehyde + NAD+ + H2O <=> D-Glycerate + NADH + H+ (R01752, EC 1.2.1.3). Catalysed by aldehyde dehydrogenase (NAD+): ywdH.
- Links Triacylglycerol and 1,2-Diacyl-sn-glycerol. Triacylglycerol + H2O <=> 1,2-Diacyl-sn-glycerol + Fatty acid (R02250, EC 3.1.1.3). Catalysed by triacylglycerol lipase: CTC_00947.
- CDP-diacylglycerol <=> Phosphatidylserine. CDP-diacylglycerol + L-Serine <=> CMP + Phosphatidylserine (R01800, EC 2.7.8.8). Catalysed by CDP-diacylglycerol---serine O-phosphatidyltransferase: CTC_00346, CTC_01356.
- Phosphatidylserine <=> Phosphatidylethanolamine. Phosphatidylserine <=> Phosphatidylethanolamine + CO2 (R02055, EC 4.1.1.65). Catalysed by phosphatidylserine decarboxylase: CTC_00080.
- Phosphatidate <=> CDP-diacylglycerol. CTP + Phosphatidate <=> Diphosphate + CDP-diacylglycerol (R01799, EC 2.7.7.41). Catalysed by phosphatidate cytidylyltransferase: CTC_01266.
- Phosphatidate <=> 1-Acyl-sn-glycerol 3-phosphate. Phosphatidate + CoA <=> 1-Acyl-sn-glycerol 3-phosphate + Acyl-CoA (R02241, EC 2.3.1.51). Catalysed by 1-acyl-sn-glycerol-3-phosphate acyltransferase: CTC_00354, CTC_00551.
- Phosphatidylcholine <=> 1,2-Diacyl-sn-glycerol. Phosphatidylcholine + H2O <=> 1,2-Diacyl-sn-glycerol + Choline phosphate (R01312, EC 3.1.4.3). Catalysed by phospholipase C: CTC_00990.
- 1,2-Diacyl-sn-glycerol <=> Phosphatidate. ATP + 1,2-Diacyl-sn-glycerol <=> ADP + Phosphatidate (R02240, EC 2.7.1.107). Catalysed by diacylglycerol kinase (ATP): CTC_02020.
- Phosphatidylethanolamine <=> 1,2-Diacyl-sn-glycerol. Phosphatidylethanolamine + H2O <=> 1,2-Diacyl-sn-glycerol + Ethanolamine phosphate (R02052, EC 3.1.4.3). Catalysed by phospholipase C: CTC_00990.
- L-Glutamate 5-semialdehyde <=> L-Glutamyl 5-phosphate. L-Glutamate 5-semialdehyde + Orthophosphate + NADP+ <=> L-Glutamyl 5-phosphate + NADPH + H+ (R03313, EC 1.2.1.41). Catalysed by glutamate-5-semialdehyde dehydrogenase: CTC_01042.
- S-Adenosylmethioninamine + Putrescine <=> Spermidine. S-Adenosylmethioninamine + Putrescine <=> 5'-Methylthioadenosine + Spermidine (R01920, EC 2.5.1.16). Catalysed by spermidine synthase: CTC_02249.
- sn-Glycerol 3-phosphate <=> Glycerone phosphate. sn-Glycerol 3-phosphate + NAD+ <=> Glycerone phosphate + NADH + H+ (R00842, EC 1.1.1.94). Catalysed by glycerol-3-phosphate dehydrogenase (NAD(P)+): CTC_01139.
- sn-Glycerol 3-phosphate <=> Glycerone phosphate. sn-Glycerol 3-phosphate + NADP+ <=> Glycerone phosphate + NADPH + H+ (R00844, EC 1.1.1.94). Catalysed by glycerol-3-phosphate dehydrogenase (NAD(P)+): CTC_01139.
- sn-Glycerol 3-phosphate <=> Glycerone phosphate. sn-Glycerol 3-phosphate + FAD <=> Glycerone phosphate + FADH2 (R00848, EC 1.1.5.3). Catalysed by glycerol-3-phosphate dehydrogenase: CTC_01808, CTC_02436.
- D-Ribulose 5-phosphate <=> D-Xylulose 5-phosphate (R01529, EC 5.1.3.1). Catalysed by ribulose-phosphate 3-epimerase: CTC_01227.
- D-Fructose 6-phosphate <=> D-Fructose 1,6-bisphosphate. ATP + D-Fructose 6-phosphate <=> ADP + D-Fructose 1,6-bisphosphate (R00756, EC 2.7.1.11). Catalysed by 6-phosphofructokinase 1: CTC_02490.
- D-Fructose 1,6-bisphosphate <=> Glycerone phosphate + D-Glyceraldehyde 3-phosphate (R01068, EC 4.1.2.13). Catalysed by fructose-bisphosphate aldolase, class II: CTC_00341, CTC_00507.
- D-Glyceraldehyde 3-phosphate <=> Glycerone phosphate (R01015, EC 5.3.1.1). Catalysed by triosephosphate isomerase (TIM): CTC_00380.
- D-Glyceraldehyde 3-phosphate <=> 3-Phospho-D-glyceroyl phosphate. D-Glyceraldehyde 3-phosphate + Orthophosphate + NAD+ <=> 3-Phospho-D-glyceroyl phosphate + NADH + H+ (R01061, EC 1.2.1.12). Catalysed by glyceraldehyde 3-phosphate dehydrogenase (phosphorylating): CTC_00378.
- D-Glyceraldehyde 3-phosphate + D-Fructose 6-phosphate <=> D-Erythrose 4-phosphate + D-Xylulose 5-phosphate. D-Fructose 6-phosphate + D-Glyceraldehyde 3-phosphate <=> D-Erythrose 4-phosphate + D-Xylulose 5-phosphate (R01067, EC 2.2.1.1). Catalysed by transketolase: CTC_01332.
- D-Glyceraldehyde 3-phosphate + Sedoheptulose 7-phosphate <=> D-Xylulose 5-phosphate + D-Ribose 5-phosphate. Sedoheptulose 7-phosphate + D-Glyceraldehyde 3-phosphate <=> D-Ribose 5-phosphate + D-Xylulose 5-phosphate (R01641, EC 2.2.1.1). Catalysed by transketolase: CTC_01332.
- D-Ribose 5-phosphate <=> 5-Phospho-alpha-D-ribose 1-diphosphate. ATP + D-Ribose 5-phosphate <=> AMP + 5-Phospho-alpha-D-ribose 1-diphosphate (R01049, EC 2.7.6.1). Catalysed by ribose-phosphate pyrophosphokinase: CTC_00188.
- D-Ribose 5-phosphate <=> D-Ribulose 5-phosphate (R01056, EC 5.3.1.6). Catalysed by ribose 5-phosphate isomerase B: CTC_00307.
- D-Glyceraldehyde 3-phosphate + Sedoheptulose 7-phosphate <=> D-Erythrose 4-phosphate + D-Fructose 6-phosphate. Sedoheptulose 7-phosphate + D-Glyceraldehyde 3-phosphate <=> D-Erythrose 4-phosphate + D-Fructose 6-phosphate (R08575, EC 2.2.1.2). Catalysed by transaldolase: CTC_00228.
- D-Fructose 6-phosphate <=> D-Fructose 1,6-bisphosphate. D-Fructose 1,6-bisphosphate + H2O <=> D-Fructose 6-phosphate + Orthophosphate (R00762, EC 3.1.3.11). Catalysed by fructose-1,6-bisphosphatase II: glpX (CTC_01007); fructose-1,6-bisphosphatase III: CTC_00604.
- 2-Oxoadipate <=> Glutaryl-CoA. 2-Oxoadipate + CoA + NAD+ <=> Glutaryl-CoA + CO2 + NADH + H+ (R01933, EC 1.2.1.-). Catalysed by dihydrolipoyl dehydrogenase: CTC_02047.
- S-Adenosyl-L-methionine <=> S-Adenosylmethioninamine. S-Adenosyl-L-methionine + H+ <=> S-Adenosylmethioninamine + CO2 (R00178, EC 4.1.1.50). Catalysed by S-adenosylmethionine decarboxylase: CTC_01312.
- meso-2,6-Diaminoheptanedioate <=> L-2-Amino-6-oxoheptanedioate. meso-2,6-Diaminoheptanedioate + NADP+ + H2O <=> L-2-Amino-6-oxoheptanedioate + Ammonia + NADPH + H+ (R02755, EC 1.4.1.16). Catalysed by diaminopimelate dehydrogenase: CTC_02532.
- L-Arginine <=> Urea + L-Ornithine. L-Arginine + H2O <=> L-Ornithine + Urea (R00551, EC 3.5.3.1). Catalysed by arginase: CTC_01763.
- L-Arginine <=> Agmatine. L-Arginine <=> Agmatine + CO2 (R00566, EC 4.1.1.19). Catalysed by arginine decarboxylase: CTC_02271.
- (S)-Malate <=> Fumarate. (S)-Malate <=> Fumarate + H2O (R01082, EC 4.2.1.2). Catalysed by fumarate hydratase subunit alpha: CTC_02562; fumarate hydratase subunit beta: CTC_02561.
- D-Glucose 1-phosphate <=> alpha-D-Glucose 6-phosphate (R00959, EC 5.4.2.2). Catalysed by phosphoglucomutase: CTC_00779; phosphomannomutase / phosphoglucomutase: CTC_00454.
- alpha-D-Glucose 6-phosphate <=> beta-D-Glucose 6-phosphate (R02739, EC 5.3.1.9). Catalysed by glucose-6-phosphate isomerase: CTC_02404.
- beta-D-Glucose 6-phosphate <=> D-Glucono-1,5-lactone 6-phosphate. beta-D-Glucose 6-phosphate + NADP+ <=> D-Glucono-1,5-lactone 6-phosphate + NADPH + H+ (R02736, EC 1.1.1.363, 1.1.1.49). Catalysed by glucose-6-phosphate 1-dehydrogenase: CTC_01864.
- 6-Phospho-D-gluconate <=> D-Ribulose 5-phosphate. 6-Phospho-D-gluconate + NADP+ <=> D-Ribulose 5-phosphate + CO2 + NADPH + H+ (R01528, EC 1.1.1.44). Catalysed by 6-phosphogluconate dehydrogenase: CTC_01865.
- 6-Phospho-D-gluconate <=> D-Ribulose 5-phosphate. 6-Phospho-D-gluconate + NAD+ <=> D-Ribulose 5-phosphate + CO2 + NADH + H+ (R10221, EC 1.1.1.343). Catalysed by 6-phosphogluconate dehydrogenase: CTC_01865.
- beta-D-Glucose 6-phosphate <=> D-Glucono-1,5-lactone 6-phosphate. beta-D-Glucose 6-phosphate + NAD+ <=> D-Glucono-1,5-lactone 6-phosphate + NADH + H+ (R10907, EC 1.1.1.363). Catalysed by glucose-6-phosphate 1-dehydrogenase: CTC_01864.
- alpha-D-Glucose 6-phosphate <=> beta-D-Fructose 6-phosphate (R02740, EC 5.3.1.9). Catalysed by glucose-6-phosphate isomerase: CTC_02404.
- alpha-D-Glucose 6-phosphate <=> D-Fructose 6-phosphate (R13199, EC 5.3.1.9). Catalysed by glucose-6-phosphate isomerase: CTC_02404.
- D-Glucose 1-phosphate <=> D-Glucose 6-phosphate (R08639, EC 5.4.2.2). Catalysed by phosphoglucomutase: CTC_00779; phosphomannomutase / phosphoglucomutase: CTC_00454.
- D-Glucose 6-phosphate <=> D-Glucose. ATP + D-Glucose <=> ADP + D-Glucose 6-phosphate (R00299, EC 2.7.1.2). Catalysed by glucokinase: CTC_00230.
- D-Glucose 6-phosphate <=> D-Fructose 6-phosphate (R00771, EC 5.3.1.9). Catalysed by glucose-6-phosphate isomerase: CTC_02404.
- myo-Inositol <=> 2,4,6/3,5-Pentahydroxycyclohexanone. myo-Inositol + NAD+ <=> 2,4,6/3,5-Pentahydroxycyclohexanone + NADH + H+ (R01183, EC 1.1.1.18). Catalysed by myo-inositol 2-dehydrogenase / D-chiro-inositol 1-dehydrogenase: CTC_00511, CTC_00513.
- L-Homoserine <=> O-Succinyl-L-homoserine. Succinyl-CoA + L-Homoserine <=> CoA + O-Succinyl-L-homoserine (R01777, EC 2.3.1.46). Catalysed by homoserine O-succinyltransferase/O-acetyltransferase: CTC_01152.
- L-Threonine <=> Glycine. L-Threonine <=> Glycine + Acetaldehyde (R00751, EC 4.1.2.48). Catalysed by threonine aldolase: CTC_01037.
- L-Threonine <=> 2-Oxobutanoate. L-Threonine <=> 2-Oxobutanoate + Ammonia (R00996, EC 4.3.1.19). Catalysed by threonine dehydratase: CTC_02624.
- Aminofructose 6-phosphate <=> Iminoerythrose 4-phosphate. Aminofructose 6-phosphate + D-Ribose 5-phosphate <=> Iminoerythrose 4-phosphate + Sedoheptulose 7-phosphate (R06590, EC 2.2.1.1). Catalysed by transketolase: CTC_01332.
- AMP <=> ADP. ATP + AMP <=> 2 ADP (R00127, EC 2.7.4.3). Catalysed by adenylate kinase: CTC_02583.
- IMP <=> 1-(5'-Phosphoribosyl)-5-formamido-4-imidazolecarboxamide. IMP + H2O <=> 1-(5'-Phosphoribosyl)-5-formamido-4-imidazolecarboxamide (R01127, EC 3.5.4.10). Catalysed by phosphoribosylaminoimidazolecarboxamide formyltransferase / IMP cyclohydrolase: CTC_01962.
- IMP <=> Xanthosine 5'-phosphate. IMP + NAD+ + H2O <=> Xanthosine 5'-phosphate + NADH + H+ (R01130, EC 1.1.1.205). Catalysed by IMP dehydrogenase: CTC_02410.
- Xanthosine 5'-phosphate <=> Xanthine. Xanthosine 5'-phosphate + Diphosphate <=> Xanthine + 5-Phospho-alpha-D-ribose 1-diphosphate (R02142, EC 2.4.2.22, 2.4.2.8). Catalysed by hypoxanthine phosphoribosyltransferase: CTC_00203, CTC_02240; xanthine phosphoribosyltransferase: CTC_02386.
- Xanthosine 5'-phosphate <=> Xanthosine. Xanthosine 5'-phosphate + H2O <=> Xanthosine + Orthophosphate (R02719, EC 3.1.3.5). Catalysed by 5'/3'-nucleotidase: CTC_00147; 5'-nucleotidase / UDP-sugar diphosphatase: CTC_01995.
- Xanthosine <=> Xanthine. Xanthosine + Orthophosphate <=> Xanthine + alpha-D-Ribose 1-phosphate (R02297, EC 2.4.2.1). Catalysed by purine-nucleoside phosphorylase: CTC_01531; purine-nucleoside phosphorylase: CTC_01388.
- L-Asparagine <=> L-Aspartate. ATP + L-Aspartate + Ammonia <=> AMP + Diphosphate + L-Asparagine (R00483, EC 6.3.1.1). Catalysed by aspartate--ammonia ligase: CTC_00781.
- L-Asparagine <=> L-Aspartate. L-Asparagine + H2O <=> L-Aspartate + Ammonia (R00485, EC 3.5.1.1). Catalysed by L-asparaginase: CTC_01877.
- (S)-Lactate <=> Pyruvate. (S)-Lactate + NAD+ <=> Pyruvate + NADH + H+ (R00703, EC 1.1.1.27). Catalysed by L-lactate dehydrogenase: CTC_01998.
- Ethanol <=> Acetaldehyde. Ethanol + NAD+ <=> Acetaldehyde + NADH + H+ (R00754, EC 1.1.1.1). Catalysed by acetaldehyde dehydrogenase / alcohol dehydrogenase: CTC_01366.
- 5-Phosphoribosylamine <=> 5-Phospho-alpha-D-ribose 1-diphosphate. 5-Phosphoribosylamine + Diphosphate + L-Glutamate <=> L-Glutamine + 5-Phospho-alpha-D-ribose 1-diphosphate + H2O (R01072, EC 2.4.2.14). Catalysed by amidophosphoribosyltransferase: CTC_01965.
- L-Leucine <=> 4-Methyl-2-oxopentanoate. L-Leucine + 2-Oxoglutarate <=> 4-Methyl-2-oxopentanoate + L-Glutamate (R01090, EC 2.6.1.42). Catalysed by branched-chain amino acid aminotransferase: CTC_01738.
- Butanoyl-CoA <=> Crotonoyl-CoA. Butanoyl-CoA + FAD <=> FADH2 + Crotonoyl-CoA (R01175, EC 1.3.8.1). Catalysed by butyryl-CoA dehydrogenase: CTC_00477, CTC_00710, CTC_01387, CTC_02081, CTC_02426.
- beta-D-Glucose <=> beta-D-Glucose 6-phosphate. ATP + beta-D-Glucose <=> ADP + beta-D-Glucose 6-phosphate (R01600, EC 2.7.1.2). Catalysed by glucokinase: CTC_00230.
- Apo-[acyl-carrier protein] <=> Acyl-carrier protein. CoA + Apo-[acyl-carrier protein] <=> Adenosine 3',5'-bisphosphate + Acyl-carrier protein (R01625, EC 2.7.8.7). Catalysed by holo-[acyl-carrier protein] synthase: CTC_02516.
- alpha-D-Glucose <=> alpha-D-Glucose 6-phosphate. ATP + alpha-D-Glucose <=> ADP + alpha-D-Glucose 6-phosphate (R01786, EC 2.7.1.2). Catalysed by glucokinase: CTC_00230.
- (S)-3-Hydroxybutanoyl-CoA <=> Crotonoyl-CoA. (S)-3-Hydroxybutanoyl-CoA <=> Crotonoyl-CoA + H2O (R03026, EC 4.2.1.150). Catalysed by short-chain-enoyl-CoA hydratase: CTC_00479, CTC_02427.
- (S)-2-Methylbutanoyl-CoA <=> 2-Methylbut-2-enoyl-CoA. (S)-2-Methylbutanoyl-CoA + Acceptor <=> 2-Methylbut-2-enoyl-CoA + Reduced acceptor (R03172, EC 1.3.8.1). Catalysed by butyryl-CoA dehydrogenase: CTC_00477, CTC_00710, CTC_01387, CTC_02081, CTC_02426.
- 5-Phosphoribosylamine <=> 5'-Phosphoribosylglycinamide. ATP + 5-Phosphoribosylamine + Glycine <=> ADP + Orthophosphate + 5'-Phosphoribosylglycinamide (R04144, EC 6.3.4.13). Catalysed by phosphoribosylamine---glycine ligase: CTC_01961.
- 5'-Phosphoribosylglycinamide <=> 5'-Phosphoribosyl-N-formylglycinamide. 10-Formyltetrahydrofolate + 5'-Phosphoribosylglycinamide <=> Tetrahydrofolate + 5'-Phosphoribosyl-N-formylglycinamide (R04325, EC 2.1.2.2). Catalysed by phosphoribosylglycinamide formyltransferase 1: CTC_01963.
- 5'-Phosphoribosyl-N-formylglycinamide <=> 2-(Formamido)-N1-(5'-phosphoribosyl)acetamidine. ATP + 5'-Phosphoribosyl-N-formylglycinamide + L-Glutamine + H2O <=> ADP + Orthophosphate + 2-(Formamido)-N1-(5'-phosphoribosyl)acetamidine + L-Glutamate (R04463, EC 6.3.5.3). Catalysed by phosphoribosylformylglycinamidine synthase: CTC_01029.
- 2-(Formamido)-N1-(5'-phosphoribosyl)acetamidine <=> Aminoimidazole ribotide. ATP + 2-(Formamido)-N1-(5'-phosphoribosyl)acetamidine <=> ADP + Orthophosphate + Aminoimidazole ribotide (R04208, EC 6.3.3.1). Catalysed by phosphoribosylformylglycinamidine cyclo-ligase: CTC_01964.
- 5-Carboxyamino-1-(5-phospho-D-ribosyl)imidazole <=> 1-(5-Phospho-D-ribosyl)-5-amino-4-imidazolecarboxylate (R07405, EC 5.4.99.18). Catalysed by 5-(carboxyamino)imidazole ribonucleotide mutase: CTC_01966.
- 1-(5-Phospho-D-ribosyl)-5-amino-4-imidazolecarboxylate <=> 1-(5'-Phosphoribosyl)-5-amino-4-(N-succinocarboxamide)-imidazole. ATP + 1-(5-Phospho-D-ribosyl)-5-amino-4-imidazolecarboxylate + L-Aspartate <=> ADP + Orthophosphate + 1-(5'-Phosphoribosyl)-5-amino-4-(N-succinocarboxamide)-imidazole (R04591, EC 6.3.2.6). Catalysed by phosphoribosylaminoimidazole-succinocarboxamide synthase: CTC_01170.
- 1-(5'-Phosphoribosyl)-5-amino-4-imidazolecarboxamide <=> 1-(5'-Phosphoribosyl)-5-formamido-4-imidazolecarboxamide. 10-Formyltetrahydrofolate + 1-(5'-Phosphoribosyl)-5-amino-4-imidazolecarboxamide <=> Tetrahydrofolate + 1-(5'-Phosphoribosyl)-5-formamido-4-imidazolecarboxamide (R04560, EC 2.1.2.3). Catalysed by phosphoribosylaminoimidazolecarboxamide formyltransferase / IMP cyclohydrolase: CTC_01962.
- UDP-glucose <=> D-Glucose 1-phosphate. UTP + D-Glucose 1-phosphate <=> Diphosphate + UDP-glucose (R00289, EC 2.7.7.9). Catalysed by UTP--glucose-1-phosphate uridylyltransferase: CTC_02269.
- Enzyme N6-(dihydrolipoyl)lysine + NAD+ <=> Enzyme N6-(lipoyl)lysine + NADH + H+ (R07618, EC 1.8.1.4). Catalysed by dihydrolipoyl dehydrogenase: CTC_02047.

[Other genes on the map]
- CTC_02014: pyruvate,phosphate dikinase [K01006; EC 2.7.9.1]
- plsX (CTC_01242): fatty acid/phospholipid synthesis protein plsX [K03621; EC 2.3.1.274]
- CTC_00234: putative cell wall hydrolase [K23989; EC 3.2.1.96]

The pathway described above: Biosynthesis of secondary metabolites - Clostridium tetani E88
KEGG pathway ctc01110

[Modules complete in this genome]
- Cysteine biosynthesis, serine => cysteine (M00021)
- Threonine biosynthesis, aspartate => homoserine => threonine (M00018)
